Transport, extracellular in Streptococcus agalactiae STIR CD 24 (part 3 of 3)
Subsystem of AGORA2 Streptococcus agalactiae STIR CD 24, a genome-scale metabolic model of Streptococcus agalactiae STIR CD 24, version 2.01. It holds 464 reactions and 128 genes.

- H+ [extracellular space] + Sodium [cytosol] ⇌ H+ [cytosol] + Sodium [extracellular space]. Sodium Proton Antiporter (H:Na Is 1:1), encoded by (SAG0128_RS116875 or SAG0128_RS112480) or ((SAG0128_RS116875 or SAG0128_RS112480) and unknown gene). MetaNetX MNXR101803.
- Ammonium [extracellular space] ⇌ Ammonium [cytosol]. Transport of Ammonium ion (EC 3.2.1.18), no gene assigned. MetaNetX MNXR82602.
- Nisoldipine (M5) Glucuronide [extracellular space] → Nisoldipine (M5) Glucuronide [cytosol]. transport of D-Glucuronate Nisoldipine (M5) Glucuronide, encoded by 1154852.3.828_58.peg.
- Nisoldipine (M5) [cytosol] → Nisoldipine (M5) [extracellular space]. beta-glucuronidase reaction product export Nisoldipine (M5), no gene assigned.
- Norverapamil Glucuronide [extracellular space] → Norverapamil Glucuronide [cytosol]. transport of D-Glucuronate Norverapamil Glucuronide, encoded by 1154852.3.828_58.peg.
- Norverapamil [cytosol] → Norverapamil [extracellular space]. beta-glucuronidase reaction product export Norverapamil, no gene assigned.
- N-Hydroxylated Phenacetin Glucuronide [extracellular space] → N-Hydroxylated Phenacetin Glucuronide [cytosol]. transport of D-Glucuronate N-Hydroxylated Phenacetin Glucuronide, encoded by 1154852.3.828_58.peg.
- N-Hydroxylated Phenacetin [cytosol] → N-Hydroxylated Phenacetin [extracellular space]. beta-glucuronidase reaction product export N-Hydroxylated Phenacetin, no gene assigned.
- O2 [extracellular space] → O2 [cytosol]. O2 transport in via diffusion, no gene assigned.
- O-Desmethylepigalantamine Glucuronide [extracellular space] → O-Desmethylepigalantamine Glucuronide [cytosol]. transport of D-Glucuronate O-Desmethylepigalantamine Glucuronide, encoded by 1154852.3.828_58.peg.
- O-Desmethylepigalantamine [cytosol] → O-Desmethylepigalantamine [extracellular space]. beta-glucuronidase reaction product export O-Desmethylepigalantamine, no gene assigned.
- O-Desmethylgalantamine Glucuronide [extracellular space] → O-Desmethylgalantamine Glucuronide [cytosol]. transport of D-Glucuronate O-Desmethylgalantamine Glucuronide, encoded by 1154852.3.828_58.peg.
- O-Desmethylgalantamine [cytosol] → O-Desmethylgalantamine [extracellular space]. beta-glucuronidase reaction product export O-Desmethylgalantamine, no gene assigned.
- Etravarine Monohydroxylated Glucuronide (M7) [extracellular space] → Etravarine Monohydroxylated Glucuronide (M7) [cytosol]. transport of D-Glucuronate Etravarine Monohydroxylated Glucuronide (M7), encoded by 1154852.3.828_58.peg.
- Etravarine Monohydroxylated (M1, M2, M3) [cytosol] → Etravarine Monohydroxylated (M1, M2, M3) [extracellular space]. beta-glucuronidase reaction product export Etravarine Monohydroxylated (M1  M2  M3), no gene assigned.
- Phenobarbital O-Glucuronide [extracellular space] → Phenobarbital O-Glucuronide [cytosol]. transport of D-Glucuronate Phenobarbital O-Glucuronide, encoded by 1154852.3.828_58.peg.
- P-Hydroxyphenobarbital [cytosol] → P-Hydroxyphenobarbital [extracellular space]. beta-glucuronidase reaction product export P-Hydroxyphenobarbital, no gene assigned.
- H+ [extracellular space] + L-phenylalanine [extracellular space] ⇌ H+ [cytosol] + L-phenylalanine [cytosol]. L-phenylalanine reversible transport via proton symport, no gene assigned. MetaNetX MNXR29122.
- 3-(3-Hydroxyphenyl)Propionate Glucuronide [extracellular space] → 3-(3-Hydroxyphenyl)Propionate Glucuronide [cytosol]. transport of D-Glucuronate 3-(3-hydroxyphenyl)propionate glucuronide, encoded by 1154852.3.828_58.peg.
- p-hydroxyphenylpropionic acid [cytosol] → p-hydroxyphenylpropionic acid [extracellular space]. beta-glucuronidase reaction product export 3-(3-hydroxyphenyl)propionate, no gene assigned.
- Phenacetin Glucuronide [extracellular space] → Phenacetin Glucuronide [cytosol]. transport of D-Glucuronate Phenacetin Glucuronide, encoded by 1154852.3.828_58.peg.
- ATP [cytosol] + H2O [cytosol] + phosphate [extracellular space] → ADP [cytosol] + H+ [cytosol] + 2 phosphate [cytosol]. phosphate transport via ABC system (EC 3.6.3.27), encoded by (SAG0128_RS116600 or SAG0128_RS110895 or SAG0128_RS110900) and (SAG0128_RS110890 or SAG0128_RS116605) and (SAG0128_RS116610 or SAG0128_RS110885) and (SAG0128_RS116615 or SAG0128_RS110880). MetaNetX MNXR4293.
- ATP [cytosol] + H2O [cytosol] + (R)-Pantothenate [extracellular space] → ADP [cytosol] + H+ [cytosol] + phosphate [cytosol] + (R)-Pantothenate [cytosol]. Pantothenate transport via ECF transporter, no gene assigned.
- Probenecid Acyl Beta-D-Glucuronide [extracellular space] → Probenecid Acyl Beta-D-Glucuronide [cytosol]. transport of D-Glucuronate Probenecid Acyl Beta-D-Glucuronide, encoded by 1154852.3.828_58.peg.
- Probenecid [cytosol] → Probenecid [extracellular space]. beta-glucuronidase reaction product export Probenecid, no gene assigned.
- Prontosil Glucuronide [extracellular space] → Prontosil Glucuronide [cytosol]. transport of D-Glucuronate Prontosil Glucuronide, encoded by 1154852.3.828_58.peg.
- Prontosil [cytosol] → Prontosil [extracellular space]. beta-glucuronidase reaction product export Prontosil, no gene assigned.
- Propranolol Glucuronide [extracellular space] → Propranolol Glucuronide [cytosol]. transport of D-Glucuronate Propranolol Glucuronide, encoded by 1154852.3.828_58.peg.
- Propranolol [cytosol] → Propranolol [extracellular space]. beta-glucuronidase reaction product export Propranolol, no gene assigned.
- ATP [cytosol] + H2O [cytosol] + L-proline [extracellular space] → ADP [cytosol] + H+ [cytosol] + phosphate [cytosol] + L-proline [cytosol]. L-proline transport via ABC system, encoded by SAG0128_RS112580 or SAG0128_RS0110580. MetaNetX MNXR4453.
- Paroxetine Mii Glucuronide [extracellular space] → Paroxetine Mii Glucuronide [cytosol]. transport of D-Glucuronate Paroxetine Mii Glucuronide, encoded by 1154852.3.828_58.peg.
- Paroxetine Mii [cytosol] → Paroxetine Mii [extracellular space]. beta-glucuronidase reaction product export Paroxetine Mii, no gene assigned.
- Paroxetine Mi Glucuronide [extracellular space] → Paroxetine Mi Glucuronide [cytosol]. transport of D-Glucuronate Paroxetine Mi Glucuronide, encoded by 1154852.3.828_58.peg.
- Paroxetine Mi [cytosol] → Paroxetine Mi [extracellular space]. beta-glucuronidase reaction product export Paroxetine Mi, no gene assigned.
- ATP [cytosol] + H2O [cytosol] + Putrescine [extracellular space] → ADP [cytosol] + H+ [cytosol] + phosphate [cytosol] + Putrescine [cytosol]. Putrescine-ABC transport (EC 3.6.3.31), encoded by SAG0128_RS119935 and unknown genes and SAG0128_RS119925 and SAG0128_RS119930 and SAG0128_RS119940 and unknown gene. MetaNetX MNXR29076.
- pitavastatin-glucuronide [extracellular space] → pitavastatin-glucuronide [cytosol]. transport of D-Glucuronate pitavastatin-glucuronide, encoded by 1154852.3.828_58.peg.
- pitavastatin [cytosol] → pitavastatin [extracellular space]. beta-glucuronidase reaction product export pitavastatin, no gene assigned.
- pravastatin glucuronide [extracellular space] → pravastatin glucuronide [cytosol]. transport of D-Glucuronate pravastatin glucuronide, encoded by 1154852.3.828_58.peg.
- pravastatin [cytosol] → pravastatin [extracellular space]. beta-glucuronidase reaction product export pravastatin, no gene assigned.
- ATP [cytosol] + H2O [cytosol] + Ubiquinone-8 [extracellular space] → ADP [cytosol] + H+ [cytosol] + phosphate [cytosol] + Ubiquinone-8 [cytosol]. Ubiquinone-8 uptake via ABC transporter, no gene assigned.
- Lactam N-Glucuronide Of R406 [extracellular space] → Lactam N-Glucuronide Of R406 [cytosol]. transport of D-Glucuronate Lactam N-Glucuronide Of R406, encoded by 1154852.3.828_58.peg.
- R406 [cytosol] → R406 [extracellular space]. beta-glucuronidase reaction product export R406, no gene assigned.
- Glucuronide R529 [extracellular space] → Glucuronide R529 [cytosol]. transport of D-Glucuronate Glucuronide R529, encoded by 1154852.3.828_58.peg.
- R529 [cytosol] → R529 [extracellular space]. beta-glucuronidase reaction product export R529, no gene assigned.
- regorafenib-N-ß-glucuronide [extracellular space] → regorafenib-N-ß-glucuronide [cytosol]. Transport of regorafenib-glucuronide, encoded by 1154852.3.828_58.peg.
- Regorafenib [cytosol] → Regorafenib [extracellular space]. beta-glucuronidase reaction product export regorafenib, no gene assigned.
- Repaglinide Acyl-Beta-D-Glucuronide [extracellular space] → Repaglinide Acyl-Beta-D-Glucuronide [cytosol]. transport of D-Glucuronate Repaglinide Acyl-Beta-D-Glucuronide, encoded by 1154852.3.828_58.peg.
- Repaglinide [cytosol] → Repaglinide [extracellular space]. beta-glucuronidase reaction product export Repaglinide, no gene assigned.
- H+ [extracellular space] + Riboflavin [extracellular space] ⇌ H+ [cytosol] + Riboflavin [cytosol]. riboflavin transport in via proton symport reversible, encoded by SAG0128_RS113295. MetaNetX MNXR4624.
- SKF 104557 Carbamyl Glucuronide [extracellular space] → SKF 104557 Carbamyl Glucuronide [cytosol]. transport of D-Glucuronate SKF 104557 Carbamyl Glucuronide, encoded by 1154852.3.828_58.peg.
- SKF 104557 (N-Despropyl Ropinirole) [cytosol] → SKF 104557 (N-Despropyl Ropinirole) [extracellular space]. beta-glucuronidase reaction product export SKF 104557  (N-Despropyl Ropinirole), no gene assigned.
- SKF 96990 Glucuronide [extracellular space] → SKF 96990 Glucuronide [cytosol]. transport of D-Glucuronate SKF 96990 Glucuronide, encoded by 1154852.3.828_58.peg.
- SKF 96990 [cytosol] → SKF 96990 [extracellular space]. beta-glucuronidase reaction product export SKF 96990, no gene assigned.
- SKF 89124 Glucuronide [extracellular space] → SKF 89124 Glucuronide [cytosol]. transport of D-Glucuronate SKF 89124 Glucuronide, encoded by 1154852.3.828_58.peg.
- Hydroxy Ropinirole [cytosol] → Hydroxy Ropinirole [extracellular space]. beta-glucuronidase reaction product export Hydroxy Ropinirole, no gene assigned.
- rosuvastatin-glucuronide [extracellular space] → rosuvastatin-glucuronide [cytosol]. transport of D-Glucuronate rosuvastatin-glucuronide, encoded by 1154852.3.828_58.peg.
- rosuvastatin [cytosol] → rosuvastatin [extracellular space]. beta-glucuronidase reaction product export rosuvastatin, no gene assigned.
- R-6-Hydroxywarfarin Glucuronate [extracellular space] → R-6-Hydroxywarfarin Glucuronate [cytosol]. transport of D-Glucuronate R-6-Hydroxywarfarin Glucuronate, encoded by 1154852.3.828_58.peg.
- R-6-Hydroxywarfarin [cytosol] → R-6-Hydroxywarfarin [extracellular space]. beta-glucuronidase reaction product export R-6-Hydroxywarfarin, no gene assigned.
- R-7-Hydroxy Warfarin Glucuronate [extracellular space] → R-7-Hydroxy Warfarin Glucuronate [cytosol]. transport of D-Glucuronate R-7-Hydroxy Warfarin Glucuronate, encoded by 1154852.3.828_58.peg.
- R-7-Hydroxywarfarin [cytosol] → R-7-Hydroxywarfarin [extracellular space]. beta-glucuronidase reaction product export R-7-Hydroxywarfarin, no gene assigned.
- R-8-Hydroxywarfarin Glucuronate [extracellular space] → R-8-Hydroxywarfarin Glucuronate [cytosol]. transport of D-Glucuronate R-8-Hydroxywarfarin Glucuronate, encoded by 1154852.3.828_58.peg.
- R-8-Hydroxywarfarin [cytosol] → R-8-Hydroxywarfarin [extracellular space]. beta-glucuronidase reaction product export R-8-Hydroxywarfarin, no gene assigned.
- Phosphoenolpyruvate [cytosol] + Salicin [extracellular space] → Pyruvate [cytosol] + Salicin 6-phosphate [cytosol]. salicin transport via PEP:Pyr PTS, encoded by (SAG0128_RS115475 or SAG0128_RS118405) and (SAG0128_RS115475 or SAG0128_RS118405) and SAG0128_RS118260 and (SAG0128_RS115475 or SAG0128_RS118405) and unknown gene. MetaNetX MNXR55898.
- Phosphoenolpyruvate [cytosol] + D-glucitol [extracellular space] → Pyruvate [cytosol] + D-Sorbitol 6-phosphate [cytosol]. D sorbitol transport via PEPPyr PTS, encoded by unknown genes and SAG0128_RS118260. MetaNetX MNXR4785.
- Sb-611855 (Intermediate Of M3) [cytosol] → Sb-611855 (Intermediate Of M3) [extracellular space]. beta-glucuronidase reaction product export Sb-611855 (Intermediate Of M3), no gene assigned.
- Sb_Y (Intermediate Of M4) [cytosol] → Sb_Y (Intermediate Of M4) [extracellular space]. beta-glucuronidase reaction product export Sb_Y (Intermediate Of M4), no gene assigned.
- SCH 488128 [extracellular space] → SCH 488128 [cytosol]. transport of D-Glucuronate SCH 488128, encoded by 1154852.3.828_58.peg.
- SCH 57871 Glucuronide [extracellular space] → SCH 57871 Glucuronide [cytosol]. transport of D-Glucuronate SCH 57871 Glucuronide, encoded by 1154852.3.828_58.peg.
- SCH 57871 [cytosol] → SCH 57871 [extracellular space]. beta-glucuronidase reaction product export SCH 57871, no gene assigned.
- H+ [extracellular space] + L-serine [extracellular space] ⇌ H+ [cytosol] + L-serine [cytosol]. L-serine reversible transport via proton symport, no gene assigned. MetaNetX MNXR104352.
- Nw 1689 Acyl Glucuronide [extracellular space] → Nw 1689 Acyl Glucuronide [cytosol]. transport of D-Glucuronate Nw 1689 Acyl Glucuronide, encoded by 1154852.3.828_58.peg.
- Nw 1689 (N-Dealkylated Safinamide) [cytosol] → Nw 1689 (N-Dealkylated Safinamide) [extracellular space]. beta-glucuronidase reaction product export Nw 1689 (N-Dealkylated Safinamide), no gene assigned.
- Sulfathiazole Glucuronide [extracellular space] → Sulfathiazole Glucuronide [cytosol]. transport of D-Glucuronate Sulfathiazole Glucuronide, encoded by 1154852.3.828_58.peg.
- Sulfathiazole [cytosol] → Sulfathiazole [extracellular space]. beta-glucuronidase reaction product export Sulfathiazole, no gene assigned.
- simvastatin-acyl-glucuronide [extracellular space] → simvastatin-acyl-glucuronide [cytosol]. transport of D-Glucuronate simvastatin-acyl-glucuronide, encoded by 1154852.3.828_58.peg.
- 2-Sulfamoylacetylphenol Glucuronide [extracellular space] → 2-Sulfamoylacetylphenol Glucuronide [cytosol]. transport of D-Glucuronate 2-Sulfamoylacetylphenol Glucuronide, encoded by 1154852.3.828_58.peg.
- 2-Sulfamoylacetylphenol [cytosol] → 2-Sulfamoylacetylphenol [extracellular space]. beta-glucuronidase reaction product export 2-Sulfamoylacetylphenol, no gene assigned.
- simvastatin dihydroxy acid form [cytosol] → simvastatin dihydroxy acid form [extracellular space]. beta-glucuronidase reaction product export simvastatin dihydroxy acid form, no gene assigned.
- SN38 glucuronide [extracellular space] → SN38 glucuronide [cytosol]. transport of D-Glucuronate SN38 glucuronide, encoded by 1154852.3.828_58.peg.
- SN-38 [cytosol] → SN-38 [extracellular space]. beta-glucuronidase reaction product export SN-38 (active metabolite of irinotecan), no gene assigned.
- H+ [extracellular space] + sulfate [extracellular space] ⇌ H+ [cytosol] + sulfate [cytosol]. sulfate transport in via proton symport, no gene assigned. MetaNetX MNXR4870.
- ATP [cytosol] + H2O [cytosol] + Spermidine [extracellular space] → ADP [cytosol] + H+ [cytosol] + phosphate [cytosol] + Spermidine [cytosol]. spermidine transport via ABC system (EC 3.6.3.31), encoded by SAG0128_RS119935 and SAG0128_RS119925 and unknown genes and SAG0128_RS119930 and SAG0128_RS119940 and unknown gene. MetaNetX MNXR29075.
- Sulfinpyrazone Glucuronide [extracellular space] → Sulfinpyrazone Glucuronide [cytosol]. transport of D-Glucuronate Sulfinpyrazone Glucuronide, encoded by 1154852.3.828_58.peg.
- Sulfinpyrazone Sulfone Glucuronide [extracellular space] → Sulfinpyrazone Sulfone Glucuronide [cytosol]. transport of D-Glucuronate Sulfinpyrazone Sulfone Glucuronide, encoded by 1154852.3.828_58.peg.
- Sulfinpyrazone Sulfone [cytosol] → Sulfinpyrazone Sulfone [extracellular space]. beta-glucuronidase reaction product export Sulfinpyrazone Sulfone, no gene assigned.
- Sulfinpyrazone [cytosol] → Sulfinpyrazone [extracellular space]. beta-glucuronidase reaction product export Sulfinpyrazone, no gene assigned.
- Sitagliptin M3 (Ether Glucuronide Conjugate Of A Hydroxylated Derivative) [extracellular space] → Sitagliptin M3 (Ether Glucuronide Conjugate Of A Hydroxylated Derivative) [cytosol]. transport of D-Glucuronate Sitagliptin M3 (Ether Glucuronide Conjugate Of A Hydroxylated Derivative), encoded by 1154852.3.828_58.peg.
- Sitagliptin M4 (N-Carbomyl Glucuronide Conjugate) [extracellular space] → Sitagliptin M4 (N-Carbomyl Glucuronide Conjugate) [cytosol]. transport of D-Glucuronate Sitagliptin M4 (N-Carbomyl Glucuronide Conjugate), encoded by 1154852.3.828_58.peg.
- Sitagliptin [cytosol] → Sitagliptin [extracellular space]. beta-glucuronidase reaction product export Sitagliptin, no gene assigned.
- Succinate [cytosol] ⇌ Succinate [extracellular space]. Succinate transport via diffusion, no gene assigned.
- Phosphoenolpyruvate [cytosol] + Sucrose [extracellular space] → Pyruvate [cytosol] + Sucrose 6-phosphate [cytosol]. sucrose transport via PEP:Pyr PTS (EC 2.7.1.69), encoded by SAG0128_RS117830 and unknown gene and SAG0128_RS117830 and SAG0128_RS118260. MetaNetX MNXR4963.
- S-4-Hydroxywarfarin Glucuronate [extracellular space] → S-4-Hydroxywarfarin Glucuronate [cytosol]. transport of D-Glucuronate S-4-Hydroxywarfarin Glucuronate, encoded by 1154852.3.828_58.peg.
- S-4-Hydroxywarfarin [cytosol] → S-4-Hydroxywarfarin [extracellular space]. beta-glucuronidase reaction product export S-4-Hydroxywarfarin, no gene assigned.
- S-6-Hydroxywarfarin Glucuronate [extracellular space] → S-6-Hydroxywarfarin Glucuronate [cytosol]. transport of D-Glucuronate S-6-Hydroxywarfarin Glucuronate, encoded by 1154852.3.828_58.peg.
- S-6-Hydroxywarfarin [cytosol] → S-6-Hydroxywarfarin [extracellular space]. beta-glucuronidase reaction product export S-6-Hydroxywarfarin, no gene assigned.
- N-(2-Methyl-3-Chlorophenyl)-Anthranilic Acid [extracellular space] → N-(2-Methyl-3-Chlorophenyl)-Anthranilic Acid [cytosol]. transport of D-Glucuronate N-(2-Methyl-3-Chlorophenyl)-Anthranilic Acid, encoded by 1154852.3.828_58.peg.
- Troglitazone Glucuronide [extracellular space] → Troglitazone Glucuronide [cytosol]. transport of D-Glucuronate Troglitazone Glucuronide, encoded by 1154852.3.828_58.peg.
- Troglitazone [cytosol] → Troglitazone [extracellular space]. beta-glucuronidase reaction product export Troglitazone, no gene assigned.
- ATP [cytosol] + H2O [cytosol] + Thiamin [extracellular space] → ADP [cytosol] + H+ [cytosol] + phosphate [cytosol] + Thiamin [cytosol]. thiamine transport via ABC system, encoded by 1154852.3.405.peg. MetaNetX MNXR5051.
- H+ [extracellular space] + L-threonine [extracellular space] ⇌ H+ [cytosol] + L-threonine [cytosol]. L-threonine reversible transport via proton symport, no gene assigned. MetaNetX MNXR5067.
- thiomethyl-sulphoxide-conjugate-acetaminophen [cytosol] → thiomethyl-sulphoxide-conjugate-acetaminophen [extracellular space]. beta-glucuronidase reaction product export thiomethyl-sulphoxide-conjugate-acetaminophen, no gene assigned.
- Tolfenamic Acid 1A [cytosol] → Tolfenamic Acid 1A [extracellular space]. beta-glucuronidase reaction product export Tolfenamic Acid 1A, no gene assigned.
- Tolfenamic Acid 1B [cytosol] → Tolfenamic Acid 1B [extracellular space]. beta-glucuronidase reaction product export Tolfenamic Acid 1B, no gene assigned.
- Tolfenamic Acid 1X [cytosol] → Tolfenamic Acid 1X [extracellular space]. beta-glucuronidase reaction product export Tolfenamic Acid 1X, no gene assigned.
- Tolfenamic Acid 2A [cytosol] → Tolfenamic Acid 2A [extracellular space]. beta-glucuronidase reaction product export Tolfenamic Acid 2A, no gene assigned.
- Tolfenamic Acid 2 [cytosol] → Tolfenamic Acid 2 [extracellular space]. beta-glucuronidase reaction product export Tolfenamic Acid 2, no gene assigned.
- Tolfenamic Acid 3 [cytosol] → Tolfenamic Acid 3 [extracellular space]. beta-glucuronidase reaction product export Tolfenamic Acid 3, no gene assigned.
- Tolfenamic Acid 4 [cytosol] → Tolfenamic Acid 4 [extracellular space]. beta-glucuronidase reaction product export Tolfenamic Acid 4, no gene assigned.
- N-(2-Hydroxymethyl-3-Chlorophenyl)-Anthranilic Acid [extracellular space] → N-(2-Hydroxymethyl-3-Chlorophenyl)-Anthranilic Acid [cytosol]. transport of D-Glucuronate N-(2-Hydroxymethyl-3-Chlorophenyl)-Anthranilic Acid, encoded by 1154852.3.828_58.peg.
- N-(2-Hydroxymethyl-3-Chloro-4-Hydroxyphenyl)-Anthranilic Acid [extracellular space] → N-(2-Hydroxymethyl-3-Chloro-4-Hydroxyphenyl)-Anthranilic Acid [cytosol]. transport of D-Glucuronate N-(2-Hydroxymethyl-3-Chloro-4-Hydroxyphenyl)-Anthranilic Acid, encoded by 1154852.3.828_58.peg.
- N-(2-Formyl-3-Chlorophenyl) Anthranilic Acid [extracellular space] → N-(2-Formyl-3-Chlorophenyl) Anthranilic Acid [cytosol]. transport of D-Glucuronate N-(2-Formyl-3-Chlorophenyl) Anthranilic Acid, encoded by 1154852.3.828_58.peg.
- Tolfenamic Acid M4A [extracellular space] → Tolfenamic Acid M4A [cytosol]. transport of D-Glucuronate Tolfenamic Acid M4A, encoded by 1154852.3.828_58.peg.
- N-(2-Methyl-3- Chloro-4-Hydroxyphenyl)-Anthranilic Acid [extracellular space] → N-(2-Methyl-3- Chloro-4-Hydroxyphenyl)-Anthranilic Acid [cytosol]. transport of D-Glucuronate N-(2-Methyl-3- Chloro-4-Hydroxyphenyl)-Anthranilic Acid, encoded by 1154852.3.828_58.peg.
- Tolfenamic Acid M5A [extracellular space] → Tolfenamic Acid M5A [cytosol]. transport of D-Glucuronate Tolfenamic Acid M5A, encoded by 1154852.3.828_58.peg.
- Tolfenamic Acid M5B [extracellular space] → Tolfenamic Acid M5B [cytosol]. transport of D-Glucuronate Tolfenamic Acid M5B, encoded by 1154852.3.828_58.peg.
- N-(2-Carboxy-3-Chlorophenyl)-Anthranilic Acid [extracellular space] → N-(2-Carboxy-3-Chlorophenyl)-Anthranilic Acid [cytosol]. transport of D-Glucuronate N-(2-Carboxy-3-Chlorophenyl)-Anthranilic Acid, encoded by 1154852.3.828_58.peg.
- N-(2-Methyl-3-Chloro-4-Metoxyphenyl)-Anthranilic Acid [extracellular space] → N-(2-Methyl-3-Chloro-4-Metoxyphenyl)-Anthranilic Acid [cytosol]. transport of D-Glucuronate N-(2-Methyl-3-Chloro-4-Metoxyphenyl)-Anthranilic Acid, encoded by 1154852.3.828_58.peg.
- Tolfenamic Acid [cytosol] → Tolfenamic Acid [extracellular space]. beta-glucuronidase reaction product export Tolfenamic Acid, no gene assigned.
- Telmisartan Glucuronide [extracellular space] → Telmisartan Glucuronide [cytosol]. transport of D-Glucuronate Telmisartan Glucuronide, encoded by 1154852.3.828_58.peg.
- Telmisartan [cytosol] → Telmisartan [extracellular space]. beta-glucuronidase reaction product export Telmisartan, no gene assigned.
- thiomethyl-conjugate-acetaminophen [cytosol] → thiomethyl-conjugate-acetaminophen [extracellular space]. beta-glucuronidase reaction product export thiomethyl-conjugate-acetaminophen, no gene assigned.
- Tolcapone N-Acetyl Amino Glucuronide [extracellular space] → Tolcapone N-Acetyl Amino Glucuronide [cytosol]. transport of D-Glucuronate Tolcapone N-Acetyl Amino Glucuronide, encoded by 1154852.3.828_58.peg.
- Tolcapone N-Acetyl Amino Metabolite [cytosol] → Tolcapone N-Acetyl Amino Metabolite [extracellular space]. beta-glucuronidase reaction product export Tolcapone N-Acetyl Amino Metabolite, no gene assigned.
- Tolcapone Amine Glucuronide [extracellular space] → Tolcapone Amine Glucuronide [cytosol]. transport of D-Glucuronate Tolcapone Amine Glucuronide, encoded by 1154852.3.828_58.peg.
- Tolcapone Amine Derivative [cytosol] → Tolcapone Amine Derivative [extracellular space]. beta-glucuronidase reaction product export Tolcapone Amine Derivative, no gene assigned.
- Tolcapone 3-Beta-D-Glucuronide [extracellular space] → Tolcapone 3-Beta-D-Glucuronide [cytosol]. transport of D-Glucuronate Tolcapone 3-Beta-D-Glucuronide, encoded by 1154852.3.828_58.peg.
- Tolcapone [cytosol] → Tolcapone [extracellular space]. beta-glucuronidase reaction product export Tolcapone?è, no gene assigned.
- Tempol Hydroxylamine [cytosol] → Tempol Hydroxylamine [extracellular space]. beta-glucuronidase reaction product export Tempol Hydroxylamine, no gene assigned.
- Tempol 1-O-Glucuronide And 4-O-Glucoside [extracellular space] → Tempol 1-O-Glucuronide And 4-O-Glucoside [cytosol]. transport of D-Glucuronate Tempol 1-O-Glucuronide And 4-O-Glucoside, encoded by 1154852.3.828_58.peg.
- Tempol 4-O-Glucuronide [extracellular space] → Tempol 4-O-Glucuronide [cytosol]. transport of D-Glucuronate Tempol 4-O-Glucuronide, encoded by 1154852.3.828_58.peg.
- Tempol 4-O-Glucoside [cytosol] → Tempol 4-O-Glucoside [extracellular space]. beta-glucuronidase reaction product export Tempol 4-O-Glucoside, no gene assigned.
- Phosphoenolpyruvate [cytosol] + Trehalose [extracellular space] → Pyruvate [cytosol] + alpha,alpha-Trehalose 6-phosphate [cytosol]. trehalose transport via PEP:Pyr PTS (EC 2.7.1.69), encoded by SAG0128_RS118260 and SAG0128_RS115890 and unknown gene and SAG0128_RS115890. MetaNetX MNXR5126.
- H+ [extracellular space] + L-tryptophan [extracellular space] ⇌ H+ [cytosol] + L-tryptophan [cytosol]. L-tryptophan reversible transport via proton symport, no gene assigned. MetaNetX MNXR5145.
- thiomethyl-sulphoxide-acetaminophen-glucuronide [extracellular space] → thiomethyl-sulphoxide-acetaminophen-glucuronide [cytosol]. transport of D-Glucuronate thiomethyl-sulphoxide-acetaminophen-glucuronide, encoded by 1154852.3.828_58.peg.
- H+ [extracellular space] + L-tyrosine [extracellular space] ⇌ H+ [cytosol] + L-tyrosine [cytosol]. L-tyrosine reversible transport via proton symport, no gene assigned. MetaNetX MNXR5180.
- H+ [extracellular space] + uracil [extracellular space] → H+ [cytosol] + uracil [cytosol]. uracil transport in via proton symport, encoded by SAG0128_RS115100.
- ATP [cytosol] + H2O [cytosol] + L-valine [extracellular space] → ADP [cytosol] + H+ [cytosol] + phosphate [cytosol] + L-valine [cytosol]. L-valine transport via ABC system, encoded by 1154852.3.1851_22.peg or 1154852.3.1852_23.peg or 1154852.3.1853_26.peg or 1154852.3.1854_25.peg or 1154852.3.1855_24.peg. MetaNetX MNXR5322.
- L-valine [extracellular space] ⇌ L-valine [cytosol]. L-Valine Transport via Diffusion (Extracellular to Cytosol), encoded by 1154852.3.1162_29.peg. MetaNetX MNXR105190.
- H+ [extracellular space] + L-valine [extracellular space] → H+ [cytosol] + L-valine [cytosol]. L valine transport in via proton symport, encoded by SAG0128_RS117575 or SAG0128_RS118715.
- Sodium [extracellular space] + L-valine [extracellular space] → Sodium [cytosol] + L-valine [cytosol]. L-Valine Transport in via Sodium Symport, encoded by 1154852.3.558_27.peg. MetaNetX MNXR105189.
- H+ [extracellular space] + Xanthine [extracellular space] → H+ [cytosol] + Xanthine [cytosol]. xanthine transport in via proton symport, encoded by 1154852.3.86.peg.
- 16-Glucuronide-estriol [extracellular space] → 16-Glucuronide-estriol [cytosol]. Transport of estriol-16-glucuronide, encoded by 1154852.3.828_58.peg.
- Chloride [extracellular space] ⇌ Chloride [cytosol]. Major Facilitator(MFS) TCDB:2.A.1.14.6, encoded by SAG0128_RS118850 or SAG0128_RS114930. MetaNetX MNXR1218.
- 1,4-Dihydroxy-2-naphthoate [extracellular space] ⇌ 1,4-Dihydroxy-2-naphthoate [cytosol]. Transport of 1,4-Dihydroxy-2-naphthoate, hypothetical reaction, no gene assigned.
- Cadmium [cytosol] + H+ [extracellular space] + potassium [extracellular space] ⇌ Cadmium [extracellular space] + H+ [cytosol] + potassium [cytosol]. cadmium transport out via antiport, reversible, encoded by SAG0128_RS119555. MetaNetX MNXR79902.
- potassium [extracellular space] ⇌ potassium [cytosol]. potassium transport via uniport reversible (facilitated diffusion), no gene assigned. MetaNetX MNXR3189.
- H+ [extracellular space] + potassium [cytosol] → H+ [cytosol] + potassium [extracellular space]. potassium proton antiporter irreversible, encoded by (SAG0128_RS111320 or SAG0128_RS117545) or (SAG0128_RS111315 or SAG0128_RS117550).
- H+ [extracellular space] + potassium [extracellular space] + Zinc [cytosol] ⇌ H+ [cytosol] + potassium [cytosol] + Zinc [extracellular space]. Zinc transport out via antiport, encoded by SAG0128_RS119555. MetaNetX MNXR27629.
- ATP [cytosol] + H2O [cytosol] + Zinc [extracellular space] → ADP [cytosol] + H+ [cytosol] + phosphate [cytosol] + Zinc [cytosol]. zinc transport via ABC system (EC 3.6.3.5), encoded by unknown gene and SAG0128_RS116050 and SAG0128_RS116055. MetaNetX MNXR5385.
- ATP [cytosol] + Cu2+ [extracellular space] + H2O [cytosol] → ADP [cytosol] + Cu2+ [cytosol] + H+ [cytosol] + phosphate [cytosol]. Copper transport via ABC system (EC 3.6.3.4), encoded by SAG0128_RS112085. MetaNetX MNXR19990.
- ATP [cytosol] + Cu2+ [cytosol] + H2O [cytosol] → ADP [cytosol] + Cu2+ [extracellular space] + H+ [cytosol] + phosphate [cytosol]. Copper export via ATPase (EC 3.6.3, 3.6.3.4), encoded by SAG0128_RS112085. MetaNetX MNXR19990.
- Hesperetin 3-O-Glucuronide (Aglycone Of Hesperidin) [extracellular space] → Hesperetin 3-O-Glucuronide (Aglycone Of Hesperidin) [cytosol]. transport of D-Glucuronate Hesperetin 3-O-Glucuronide (Aglycone Of Hesperidin), encoded by 1154852.3.828_58.peg.
- Hesperetin 3-O-Glucuronide (Aglycone Of Hesperidin) [cytosol] → Hesperetin 3-O-Glucuronide (Aglycone Of Hesperidin) [extracellular space]. beta-glucuronidase reaction product export Hesperetin 3-O-Glucuronide (Aglycone Of Hesperidin), no gene assigned.
- Hesperetin 7-O-Glucuronide (Aglycone Of Hesperidin) [extracellular space] → Hesperetin 7-O-Glucuronide (Aglycone Of Hesperidin) [cytosol]. transport of D-Glucuronate Hesperetin 7-O-Glucuronide (Aglycone Of Hesperidin), encoded by 1154852.3.828_58.peg.
- Hesperetin 7-O-Glucuronide (Aglycone Of Hesperidin) [cytosol] → Hesperetin 7-O-Glucuronide (Aglycone Of Hesperidin) [extracellular space]. beta-glucuronidase reaction product export Hesperetin 7-O-Glucuronide (Aglycone Of Hesperidin), no gene assigned.
- ATP [cytosol] + H2O [cytosol] + magnesium [extracellular space] → ADP [cytosol] + H+ [cytosol] + magnesium [cytosol] + phosphate [cytosol]. magnesium transport via ABC system (EC 3.6.3.2), no gene assigned. MetaNetX MNXR3513.
- magnesium [cytosol] ⇌ magnesium [extracellular space]. magnesium transport in/out via permease (no H+), encoded by (WP_000812121.1 or QOR44_RS04195) or (SAG0128_RS119395 or SAG0128_RS118010 or SAG0128_RS117895). MetaNetX MNXR3516.
- ATP [cytosol] + H2O [cytosol] + D-ribose [cytosol] → ADP [cytosol] + H+ [cytosol] + phosphate [cytosol] + D-ribose [extracellular space]. D-ribose transport out via ABC system, encoded by SAG0128_RS119065 and SAG0128_RS119055 and SAG0128_RS119060 and SAG0128_RS119050. MetaNetX MNXR69860.
- ATP [cytosol] + H2O [cytosol] + D-ribose [extracellular space] → ADP [cytosol] + H+ [cytosol] + phosphate [cytosol] + D-ribose [cytosol]. D-ribose transport via ABC system (EC 3.6.3.17), encoded by SAG0128_RS119060 and SAG0128_RS119065 and SAG0128_RS119055 and SAG0128_RS119050. MetaNetX MNXR69860.
- N-(2-Methyl-3-Chloro-5-Hydroxyphenyl)-Anthranilic Acid [extracellular space] → N-(2-Methyl-3-Chloro-5-Hydroxyphenyl)-Anthranilic Acid [cytosol]. transport of D-Glucuronate N-(2-Methyl-3-Chloro-5-Hydroxyphenyl)-Anthranilic Acid, encoded by 1154852.3.828_58.peg.
- N-(2-Methyl-3-Chloro-5-Hydroxyphenyl)-Anthranilic Acid [cytosol] → N-(2-Methyl-3-Chloro-5-Hydroxyphenyl)-Anthranilic Acid [extracellular space]. beta-glucuronidase reaction product export N-(2-Methyl-3-Chloro-5-Hydroxyphenyl)-Anthranilic Acid, no gene assigned.